Pathway: Nucleotide metabolism - Geobacillus subterraneus
KEGG pathway gsr01232
Organism: Geobacillus subterraneus (Prokaryotes > Bacteria > Bacilli > Geobacillus)
Projected from a reference pathway through KEGG orthologs, so not all of it need apply to this organism.
Class: Pathway map

Deoxyribonucleotide biosynthesis, ADP/GDP/CDP/UDP => dATP/dGTP/dCTP/dUTP (module M00053, complete in this genome)
1) ADP => dADP. dADP + Thioredoxin disulfide + H2O <=> Thioredoxin + ADP (R02017, EC 1.17.4.1). Catalysed by ribonucleoside-diphosphate reductase alpha chain: GS3922_04055, GS3922_11855; ribonucleoside-diphosphate reductase beta chain: GS3922_02395, GS3922_11850.
2) dADP <=> dATP. ATP + dADP <=> ADP + dATP (R01137, EC 2.7.4.6). Catalysed by nucleoside-diphosphate kinase: GS3922_05000.
3) New starting compound: GDP => dGDP. dGDP + Thioredoxin disulfide + H2O <=> GDP + Thioredoxin (R02019, EC 1.17.4.1). Catalysed by ribonucleoside-diphosphate reductase alpha chain: GS3922_04055, GS3922_11855; ribonucleoside-diphosphate reductase beta chain: GS3922_02395, GS3922_11850.
4) dGDP <=> dGTP. ATP + dGDP <=> ADP + dGTP (R01857, EC 2.7.4.6). Catalysed by nucleoside-diphosphate kinase: GS3922_05000.
5) New starting compound: CDP => dCDP. dCDP + Thioredoxin disulfide + H2O <=> Thioredoxin + CDP (R02024, EC 1.17.4.1). Catalysed by ribonucleoside-diphosphate reductase alpha chain: GS3922_04055, GS3922_11855; ribonucleoside-diphosphate reductase beta chain: GS3922_02395, GS3922_11850.
6) dCDP <=> dCTP. ATP + dCDP <=> ADP + dCTP (R02326, EC 2.7.4.6). Catalysed by nucleoside-diphosphate kinase: GS3922_05000.
7) New starting compound: UDP <=> dUDP. dUDP + Thioredoxin disulfide + H2O <=> Thioredoxin + UDP (R02018, EC 1.17.4.1). Catalysed by ribonucleoside-diphosphate reductase alpha chain: GS3922_04055, GS3922_11855; ribonucleoside-diphosphate reductase beta chain: GS3922_02395, GS3922_11850.
8) dUDP <=> dUTP. ATP + dUDP <=> ADP + dUTP (R02331, EC 2.7.4.6). Catalysed by nucleoside-diphosphate kinase: GS3922_05000.

Guanine ribonucleotide biosynthesis, IMP => GDP,GTP (module M00050, complete in this genome)
1) IMP => Xanthosine 5'-phosphate. IMP + NAD+ + H2O <=> Xanthosine 5'-phosphate + NADH + H+ (R01130, EC 1.1.1.205). Catalysed by IMP dehydrogenase: GS3922_15695.
2) Xanthosine 5'-phosphate => GMP. ATP + Xanthosine 5'-phosphate + Ammonia <=> AMP + Diphosphate + GMP (R01230, EC 6.3.5.2). Catalysed by GMP synthase (glutamine-hydrolysing): GS3922_14355. Alternatively: ATP + Xanthosine 5'-phosphate + L-Glutamine + H2O <=> AMP + Diphosphate + GMP + L-Glutamate (R01231, EC 6.3.5.2). Catalysed by GMP synthase (glutamine-hydrolysing): GS3922_14355.
3) GMP <=> GDP. ATP + GMP <=> ADP + GDP (R00332, EC 2.7.4.8). Catalysed by guanylate kinase: GS3922_10695.
4) GDP <=> GTP. ATP + GDP <=> ADP + GTP (R00330, EC 2.7.4.6). Catalysed by nucleoside-diphosphate kinase: GS3922_05000.

Pyrimidine ribonucleotide biosynthesis, UMP => UDP/UTP,CDP/CTP (module M00052, complete in this genome)
1) UMP <=> UDP. ATP + UMP <=> ADP + UDP (R00158, EC 2.7.4.22). Catalysed by uridylate kinase: pyrH (GS3922_10265).
2) UDP <=> UTP. ATP + UDP <=> ADP + UTP (R00156, EC 2.7.4.6). Catalysed by nucleoside-diphosphate kinase: GS3922_05000.
3) UTP => CTP. ATP + UTP + Ammonia <=> ADP + Orthophosphate + CTP (R00571, EC 6.3.4.2). Catalysed by CTP synthase: GS3922_16325. Alternatively: ATP + UTP + L-Glutamine + H2O <=> ADP + Orthophosphate + CTP + L-Glutamate (R00573, EC 6.3.4.2). Catalysed by CTP synthase: GS3922_16325.
4) CTP <=> CDP. ATP + CDP <=> ADP + CTP (R00570, EC 2.7.4.6). Catalysed by nucleoside-diphosphate kinase: GS3922_05000.

Adenine ribonucleotide biosynthesis, IMP => ADP,ATP (module M00049, complete in this genome)
1) IMP => N6-(1,2-Dicarboxyethyl)-AMP. GTP + IMP + L-Aspartate <=> GDP + Orthophosphate + N6-(1,2-Dicarboxyethyl)-AMP (R01135, EC 6.3.4.4). Catalysed by adenylosuccinate synthase: GS3922_15880.
2) N6-(1,2-Dicarboxyethyl)-AMP => AMP. N6-(1,2-Dicarboxyethyl)-AMP <=> Fumarate + AMP (R01083, EC 4.3.2.2). Catalysed by adenylosuccinate lyase: GS3922_14310.
3) AMP <=> ADP. ATP + AMP <=> 2 ADP (R00127, EC 2.7.4.3). Catalysed by adenylate kinase: GS3922_14990.
4) ADP <=> ATP. ATP + NDP <=> ADP + Nucleoside triphosphate (R00331, EC 2.7.4.6). Catalysed by nucleoside-diphosphate kinase: GS3922_05000.

Pyrimidine deoxyribonucleotide biosynthesis, UDP => dTTP (module M00938, partly present)
1) UDP <=> dUDP. Reaction R02018 (GS3922_04055, GS3922_11855, GS3922_02395, GS3922_11850), as in step 7 of module M00053.
2) dUDP <=> dUTP. Reaction R02331 (GS3922_05000), as in step 8 of module M00053.
3) dUTP => dUMP. Reaction R02100. No gene is listed for this step.
4) dUMP => dTMP. dUMP + 5,10-Methylenetetrahydrofolate <=> Dihydrofolate + dTMP (R02101, EC 2.1.1.45). Catalysed by thymidylate synthase: GS3922_07625.
5) dTMP => dTDP. ATP + dTMP <=> ADP + dTDP (R02094, EC 2.7.4.9). Catalysed by dTMP kinase: GS3922_15590.
6) dTDP <=> dTTP. ATP + dTDP <=> ADP + dTTP (R02093, EC 2.7.4.6). Catalysed by nucleoside-diphosphate kinase: GS3922_05000.

Adenine ribonucleotide degradation, AMP => Urate (module M00958, partly present)
1) AMP => IMP. Reaction R00181. No gene is listed for this step.
2) IMP => Inosine. IMP + H2O <=> Inosine + Orthophosphate (R01126, EC 3.1.3.5). Catalysed by 5'-nucleotidase: GS3922_07690.
3) From the substrate of step 1: AMP => Adenosine. AMP + H2O <=> Adenosine + Orthophosphate (R00183, EC 3.1.3.5). Catalysed by 5'-nucleotidase: GS3922_07690.
4) Adenosine => Inosine. Adenosine + H2O <=> Inosine + Ammonia (R01560, EC 3.5.4.4). Catalysed by purine-nucleoside/S-methyl-5'-thioadenosine phosphorylase / adenosine deaminase: GS3922_10825.
5) Inosine <=> Hypoxanthine. Inosine + Orthophosphate <=> Hypoxanthine + alpha-D-Ribose 1-phosphate (R01863, EC 2.4.2.1). Catalysed by purine-nucleoside phosphorylase: GS3922_04505; purine-nucleoside phosphorylase: GS3922_08675; purine-nucleoside/S-methyl-5'-thioadenosine phosphorylase / adenosine deaminase: GS3922_10825.
6) Hypoxanthine => Xanthine. Reaction R01768 or R01769. No gene is listed for this step.
7) Xanthine => Urate. Reaction R02103 or R02107. No gene is listed for this step.

Guanine ribonucleotide degradation, GMP => Urate (module M00959, partly present)
1) GMP => Guanosine. GMP + H2O <=> Guanosine + Orthophosphate (R01227, EC 3.1.3.5). Catalysed by 5'-nucleotidase: GS3922_07690.
2) Guanosine <=> Guanine. Guanosine + Orthophosphate <=> Guanine + alpha-D-Ribose 1-phosphate (R02147, EC 2.4.2.1). Catalysed by purine-nucleoside phosphorylase: GS3922_04505; purine-nucleoside phosphorylase: GS3922_08675; purine-nucleoside/S-methyl-5'-thioadenosine phosphorylase / adenosine deaminase: GS3922_10825.
3) Guanine => Xanthine. Reaction R01676. No gene is listed for this step.
4) Xanthine => Urate. Reaction R02103 or R02107. No gene is listed for this step.

Further reactions
Adenine <=> AMP. AMP + Diphosphate <=> Adenine + 5-Phospho-alpha-D-ribose 1-diphosphate (R00190, EC 2.4.2.7). Catalysed by adenine phosphoribosyltransferase: GS3922_03295.
Adenine => Hypoxanthine. Adenine + H2O <=> Hypoxanthine + Ammonia (R01244, EC 3.5.4.2). Catalysed by adenine deaminase: GS3922_06670, GS3922_14255.
Hypoxanthine => IMP. IMP + Diphosphate <=> Hypoxanthine + 5-Phospho-alpha-D-ribose 1-diphosphate (R01132, EC 2.4.2.8). Catalysed by hypoxanthine phosphoribosyltransferase: GS3922_15390.
dGMP => Deoxyguanosine. dGMP + H2O <=> Deoxyguanosine + Orthophosphate (R01968, EC 3.1.3.5). Catalysed by 5'-nucleotidase: GS3922_07690.
Deoxyguanosine <=> Guanine. Deoxyguanosine + Orthophosphate <=> Guanine + 2-Deoxy-D-ribose 1-phosphate (R01969, EC 2.4.2.1). Catalysed by purine-nucleoside phosphorylase: GS3922_04505; purine-nucleoside phosphorylase: GS3922_08675.
Guanine => GMP. GMP + Diphosphate <=> Guanine + 5-Phospho-alpha-D-ribose 1-diphosphate (R01229, EC 2.4.2.22, 2.4.2.8). Catalysed by hypoxanthine phosphoribosyltransferase: GS3922_15390; xanthine phosphoribosyltransferase: GS3922_08810.
dGMP <=> dGDP. ATP + dGMP <=> ADP + dGDP (R02090, EC 2.7.4.8). Catalysed by guanylate kinase: GS3922_10695.
Uracil => UMP. UMP + Diphosphate <=> Uracil + 5-Phospho-alpha-D-ribose 1-diphosphate (R00966, EC 2.4.2.9). Catalysed by uracil phosphoribosyltransferase: upp (GS3922_16430); pyrimidine operon attenuation protein / uracil phosphoribosyltransferase: GS3922_10780.
UMP => Uridine. UMP + H2O <=> Uridine + Orthophosphate (R00963, EC 3.1.3.5, 3.1.3.-). Catalysed by 5'-nucleotidase: GS3922_07690; pyrimidine 5'-nucleotidase: GS3922_03910.
Uridine => UMP. ATP + Uridine <=> ADP + UMP (R00964, EC 2.7.1.48). Catalysed by uridine kinase: GS3922_03435.
Uridine => UMP. GTP + Uridine <=> GDP + UMP (R00968, EC 2.7.1.48). Catalysed by uridine kinase: GS3922_03435.
Uridine <=> Uracil. Uridine + Orthophosphate <=> Uracil + alpha-D-Ribose 1-phosphate (R01876, EC 2.4.2.2). Catalysed by pyrimidine-nucleoside phosphorylase: deoA (GS3922_04510).
CMP => Cytidine. CMP + H2O <=> Cytidine + Orthophosphate (R00511, EC 3.1.3.5, 3.1.3.-). Catalysed by 5'-nucleotidase: GS3922_07690; pyrimidine 5'-nucleotidase: GS3922_03910.
Cytidine => CMP. ATP + Cytidine <=> ADP + CMP (R00513, EC 2.7.1.48). Catalysed by uridine kinase: GS3922_03435.
CMP <=> CDP. ATP + CMP <=> ADP + CDP (R00512, EC 2.7.4.25). Catalysed by CMP/dCMP kinase: GS3922_04915.
Cytidine => CMP. GTP + Cytidine <=> GDP + CMP (R00517, EC 2.7.1.48). Catalysed by uridine kinase: GS3922_03435.
Cytidine => Uridine. Cytidine + H2O <=> Uridine + Ammonia (R01878, EC 3.5.4.5). Catalysed by cytidine deaminase: GS3922_03710.
Cytidine <=> Cytosine. Cytidine + Orthophosphate <=> Cytosine + alpha-D-Ribose 1-phosphate (R02296, EC 2.4.2.2). Catalysed by pyrimidine-nucleoside phosphorylase: deoA.
dCMP => dUMP. dCMP + H2O <=> dUMP + Ammonia (R01663, EC 3.5.4.12). Catalysed by dCMP deaminase: GS3922_03580.
dUMP => dUDP. ATP + dUMP <=> ADP + dUDP (R02098, EC 2.7.4.9). Catalysed by dTMP kinase: GS3922_15590.
dUMP => Deoxyuridine. dUMP + H2O <=> Deoxyuridine + Orthophosphate (R02102, EC 3.1.3.5, 3.1.3.-). Catalysed by 5'-nucleotidase: GS3922_07690; pyrimidine 5'-nucleotidase: GS3922_03910.
Deoxyuridine => dUMP. ATP + Deoxyuridine <=> ADP + dUMP (R02099, EC 2.7.1.21). Catalysed by thymidine kinase: GS3922_16370.
dCMP => Deoxycytidine. dCMP + H2O <=> Deoxycytidine + Orthophosphate (R01664, EC 3.1.3.5, 3.1.3.-). Catalysed by 5'-nucleotidase: GS3922_07690; pyrimidine 5'-nucleotidase: GS3922_03910.
dCMP <=> dCDP. ATP + dCMP <=> ADP + dCDP (R01665, EC 2.7.4.25). Catalysed by CMP/dCMP kinase: GS3922_04915.
Deoxycytidine => Deoxyuridine. Deoxycytidine + H2O <=> Deoxyuridine + Ammonia (R02485, EC 3.5.4.5). Catalysed by cytidine deaminase: GS3922_03710.
dTMP => Thymidine. dTMP + H2O <=> Thymidine + Orthophosphate (R01569, EC 3.1.3.5, 3.1.3.-). Catalysed by 5'-nucleotidase: GS3922_07690; pyrimidine 5'-nucleotidase: GS3922_03910.
Thymidine => dTMP. ATP + Thymidine <=> ADP + dTMP (R01567, EC 2.7.1.21). Catalysed by thymidine kinase: GS3922_16370.
Thymidine <=> Thymine. Thymidine + Orthophosphate <=> Thymine + 2-Deoxy-D-ribose 1-phosphate (R01570, EC 2.4.2.2). Catalysed by pyrimidine-nucleoside phosphorylase: deoA.
dTTP => dTMP. dTTP + H2O <=> dTMP + Diphosphate (R11323, EC 3.6.1.-). Catalysed by nucleoside triphosphate pyrophosphatase: GS3922_03095.
Adenosine <=> Adenine. Adenosine + Orthophosphate <=> Adenine + alpha-D-Ribose 1-phosphate (R01561, EC 2.4.2.1). Catalysed by purine-nucleoside phosphorylase: GS3922_04505; purine-nucleoside phosphorylase: GS3922_08675; purine-nucleoside/S-methyl-5'-thioadenosine phosphorylase / adenosine deaminase: GS3922_10825.
Xanthine => Xanthosine 5'-phosphate. Xanthosine 5'-phosphate + Diphosphate <=> Xanthine + 5-Phospho-alpha-D-ribose 1-diphosphate (R02142, EC 2.4.2.22, 2.4.2.8). Catalysed by hypoxanthine phosphoribosyltransferase: GS3922_15390; xanthine phosphoribosyltransferase: GS3922_08810.
Xanthosine 5'-phosphate => Xanthosine. Xanthosine 5'-phosphate + H2O <=> Xanthosine + Orthophosphate (R02719, EC 3.1.3.5). Catalysed by 5'-nucleotidase: GS3922_07690.
Xanthosine <=> Xanthine. Xanthosine + Orthophosphate <=> Xanthine + alpha-D-Ribose 1-phosphate (R02297, EC 2.4.2.1). Catalysed by purine-nucleoside phosphorylase: GS3922_04505; purine-nucleoside phosphorylase: GS3922_08675.
UTP => UMP. UTP + H2O <=> UMP + Diphosphate (R00662, EC 3.6.1.-). Catalysed by nucleoside triphosphate pyrophosphatase: GS3922_03095.
CTP => CMP. CTP + H2O <=> CMP + Diphosphate (R00515, EC 3.6.1.-). Catalysed by nucleoside triphosphate pyrophosphatase: GS3922_03095.
XTP => Xanthosine 5'-phosphate. XTP + H2O <=> Xanthosine 5'-phosphate + Diphosphate (R02720, EC 3.6.1.66). Catalysed by XTP/dITP diphosphohydrolase: GS3922_02875.
dIDP <=> dITP. ATP + dIDP <=> ADP + dITP (R03530, EC 2.7.4.6). Catalysed by nucleoside-diphosphate kinase: GS3922_05000.
dITP => 2'-Deoxyinosine 5'-phosphate. dITP + H2O <=> 2'-Deoxyinosine 5'-phosphate + Diphosphate (R03531, EC 3.6.1.66). Catalysed by XTP/dITP diphosphohydrolase: GS3922_02875.
2'-Deoxyinosine 5'-phosphate => Deoxyinosine. 2'-Deoxyinosine 5'-phosphate + H2O <=> Deoxyinosine + Orthophosphate (R12958, EC 3.1.3.5). Catalysed by 5'-nucleotidase: GS3922_07690.
Deoxyinosine <=> Hypoxanthine. Deoxyinosine + Orthophosphate <=> Hypoxanthine + 2-Deoxy-D-ribose 1-phosphate (R02748, EC 2.4.2.1). Catalysed by purine-nucleoside phosphorylase: GS3922_04505; purine-nucleoside phosphorylase: GS3922_08675.
XTP => XDP. XTP + H2O <=> XDP + Orthophosphate (R12589, EC 3.6.1.73). Catalysed by inosine/xanthosine triphosphatase: yjjX (GS3922_02150).
ITP => IDP. ITP + H2O <=> IDP + Orthophosphate (R00719, EC 3.6.1.73). Catalysed by inosine/xanthosine triphosphatase: yjjX.
IDP <=> ITP. ATP + IDP <=> ADP + ITP (R00722, EC 2.7.4.6). Catalysed by nucleoside-diphosphate kinase: GS3922_05000.
dAMP <=> dADP. ATP + dAMP <=> ADP + dADP (R01547, EC 2.7.4.3). Catalysed by adenylate kinase: GS3922_14990.
dAMP => Deoxyadenosine. dAMP + H2O <=> Deoxyadenosine + Orthophosphate (R02088, EC 3.1.3.5). Catalysed by 5'-nucleotidase: GS3922_07690.
Deoxyadenosine <=> Adenine. Deoxyadenosine + Orthophosphate <=> Adenine + 2-Deoxy-D-ribose 1-phosphate (R02557, EC 2.4.2.1). Catalysed by purine-nucleoside phosphorylase: GS3922_04505; purine-nucleoside phosphorylase: GS3922_08675.

Modules complete in this genome
Adenine ribonucleotide biosynthesis, IMP => ADP,ATP (M00049)
Guanine ribonucleotide biosynthesis, IMP => GDP,GTP (M00050)
Pyrimidine ribonucleotide biosynthesis, UMP => UDP/UTP,CDP/CTP (M00052)
Deoxyribonucleotide biosynthesis, ADP/GDP/CDP/UDP => dATP/dGTP/dCTP/dUTP (M00053)
